AGORA2 Escherichia coli P0299917 1: Tetrahydrobiopterin metabolism
Organism: Escherichia coli P0299917 1
3 reactions and 2 genes.

reaction | equation | compartment | EC | gene rule | PMID
DHPR: 6, 7-Dihydropteridine Reductase | 6,7-dihydrobiopterin + H+ + NADH => NAD+ + 5,6,7,8-tetrahydrobiopterin | cytosol | 1.5.1.34 | ECP02999171_RS10150 | -
GTPCI: GTP Cyclohydrolase I | GTP + H2O => 7,8-dihydroneopterin 3-triphosphate(4-) + Formate + H+ | cytosol | 3.5.4.16 | 1116047.3.2819_1.peg | -
r0398: NADPH:6, 7-Dihydropteridine Oxidoreductase Ec:1.5.1.34 | 6,7-dihydrobiopterin + H+ + NADPH => NADP+ + 5,6,7,8-tetrahydrobiopterin | cytosol | - | ECP02999171_RS10150 | -